SRR9275499.asm1 (Gibbons-Lab/2021_microbiome_course_data): Butanoate metabolism
Organism: an organism or community that the file does not name
15 reactions and 9 genes.
The model file names no subsystems; reactions are grouped by the subsystem or pathway that their identifiers have in BiGG, VMH, KEGG or MetaCyc, so a group may be only a fragment of its pathway.

reaction | equation | compartment | EC | gene rule | PMID
ACTD_1 | Diacetyl + NADH + H+ => R Acetoin + NAD+ | cytosol | - | k141_66_6 | -
BTDD_RR: R R  butanediol dehydrogenase | R R 2 3 Butanediol + NAD+ <=> R Acetoin + H+ + NADH | cytosol | 1.1.1.4 | k141_87_43 | -
ALCD4y: Alcohol dehydrogenase (butanol) NADP depnedent | Butanol + NADP+ => Butanal + H+ + NADPH | cytosol | 1.1.1.-, 1.1.1.1, 1.1.1.188, 1.1.1.2, 1.1.1.21 | k141_87_47 | -
BTS: Butanol synthase | Butanal + H+ + NADH <=> 1-Butanol + NAD+ | cytosol | 1.1.1.- | k141_87_47 | -
BTS_nadph: Butanol synthase (NADPH) | Butanal + H+ + NADPH => 1-Butanol + NADP+ | cytosol | 1.1.1.-, 1.1.1.1, 1.1.1.188, 1.1.1.2, 1.1.1.21 | k141_87_47 or k141_98_283 | -
BDH: 3-HYDROXYBUTYRATE-DEHYDROGENASE-RXN | (R)-3-Hydroxybutanoate + NAD+ <=> Acetoacetate + H+ + NADH | cytosol | 1.1.1.30 | k141_96_31 | -
BNOCA | Butanoyl-CoA + H+ + NADPH => Butanal + CoA + NADP+ | cytosol | - | k141_87_47 | -
BTCOARx: Butyryl-coA reductase (NADH) | Butanoyl-CoA + H+ + NADH => Butanal + CoA + NAD+ | cytosol | 1.2.1.10, 1.2.1.57, 1.2.1.87 | k141_87_47 | -
BUTKr: Butyrate kinase | ATP + Butyrate (n-C4:0) <=> ADP + Butanoyl phosphate | cytosol | 2.7.2.7 | - | -
PBUTT: Phosphate butyryltransferase | Butanoyl-CoA + Phosphate <=> Butanoyl phosphate + CoA | cytosol | 2.3.1.19 | k141_14_46 | -
HBCO_nadp: 3-Hydroxybutanoyl-CoA:NADP+ oxidoreductase | Acetoacetyl-CoA + H+ + NADPH <=> (S)-3-Hydroxybutanoyl-CoA + NADP+ | cytosol | 1.1.1.157, 1.1.1.35 | k141_98_70 | -
HCO3E: HCO3 equilibration reaction | CO2 + H2O <=> H+ + Bicarbonate | cytosol | 4.2.1.1 | k141_77_14 (can also be spontaneous) | -
HMGL_2 | Hydroxymethylglutaryl CoA => Acetoacetate + Acetyl-CoA | cytosol | - | k141_98_70 | -
AAAN | Acetaldehyde + Acetyl-CoA + H+ + NADH <=> S-acetoin + CoA + NAD+ | cytosol | - | k141_97_100 | -
SAOR | Diacetyl + NADH + H+ => S-acetoin + NAD+ | cytosol | - | k141_66_6 | -